Glycine, serine, alanine, and threonine metabolism in Salmonella enterica subsp enterica serovar Agona str 24 H 04
Subsystem of AGORA2 Salmonella enterica subsp enterica serovar Agona str 24 H 04, a genome-scale metabolic model of Salmonella enterica subsp enterica serovar Agona str 24 H 04, version 2.01. It holds 20 reactions and 35 genes.

1. aspartate kinase, irreversible
   L-aspartate + ATP => 4-Phospho-L-aspartate + ADP  (cytosol)
   Genes: 1265660.3.2175.peg or 1265660.3.2283.peg or 1265660.3.3761.peg

2. aspartate-semialdehyde dehydrogenase, EC 1.2.1.11
   L-Aspartate 4-semialdehyde + NADP+ + phosphate <=> 4-Phospho-L-aspartate + H+ + NADPH  (cytosol)
   Genes: 1265660.3.1321_2.peg

3. Choline sulfate sulfohydrolase, EC 3.1.6.6
   Choline sulfate + H2O => Choline + H+ + sulfate  (cytosol)
   Genes: SA24_RS08925

4. choline dehydrogenase, EC 1.1.1.-, 1.1.1.1
   Choline + NAD+ => betaine aldehyde + H+ + NADH  (cytosol)
   Genes: SA24_RS20170 or WP_000864936.1 or WP_000152567.1 or SA24_RS19255 or SA24_RS25645

5. homoserine dehydrogenase (NADH), EC 1.1.1.3
   L-homoserine + NAD+ <=> L-Aspartate 4-semialdehyde + H+ + NADH  (cytosol)
   Genes: 1265660.3.2283_1.peg or 1265660.3.3761_1.peg

6. homoserine dehydrogenase (NADPH), EC 1.1.1.3
   L-homoserine + NADP+ <=> L-Aspartate 4-semialdehyde + H+ + NADPH  (cytosol)
   Genes: 1265660.3.2283.peg or 1265660.3.3761.peg

7. homoserine kinase, EC 2.7.1.39
   ATP + L-homoserine => ADP + H+ + O-phosphonato-L-homoserine(2-)  (cytosol)
   Genes: 1265660.3.2282_6.peg

8. Threonine Synthase, EC 4.2.3.1
   H2O + O-phosphonato-L-homoserine(2-) => phosphate + L-threonine  (cytosol)
   Genes: 1265660.3.2281.peg

9. Threonine aldolase
   L-threonine => Acetaldehyde + Glycine  (cytosol)
   Genes: 1265660.3.1116.peg

10. glycine-cleavage complex, EC 1.4.4.2
   Glycine + H+ + Lipoylprotein => S-Aminomethyldihydrolipoylprotein + CO2  (cytosol)
   Genes: SA24_RS08305

11. glycine cleavage complex, EC 2.1.2.10
   S-Aminomethyldihydrolipoylprotein + 5,6,7,8-Tetrahydrofolate => Dihydrolipolprotein + 5,10-Methylenetetrahydrofolate + Ammonium  (cytosol)
   Genes: (SA24_RS08315 and SA24_RS08310) or (SA24_RS14305 or WP_001028589.1)

12. glycine-cleavage complex, EC 1.8.1.4
   Dihydrolipolprotein + NAD+ => H+ + Lipoylprotein + NADH  (cytosol)
   Genes: (SA24_RS08305 and SA24_RS08310) or (unknown gene and SA24_RS08310 and unknown gene) or WP_000972961.1

13. Glycine Hydroxymethyltransferase, Reversible, EC 2.1.2.1
   L-serine + 5,6,7,8-Tetrahydrofolate <=> Glycine + H2O + 5,10-Methylenetetrahydrofolate  (cytosol)
   Genes: 1265660.3.1541.peg

14. glycine C-acetyltransferase irreversible
   Acetyl-CoA + Glycine => L-2-amino-3-oxobutanoic acid + CoA  (cytosol)
   Genes: 1265660.3.2574_4.peg

15. L-threonine dehydrogenase, EC 1.1.1.103
   NAD+ + L-threonine => L-2-amino-3-oxobutanoic acid + H+ + NADH  (cytosol)
   Genes: 1265660.3.2573.peg

16. L-Threonine Deaminase, EC 4.3.1.19
   L-threonine => 2-Oxobutanoate + Ammonium  (cytosol)
   Genes: 1265660.3.3995_3.peg or 1265660.3.4514_2.peg

17. O-carbamoyl-L-serine ammonia-lyase (decarboxylating; pyruvate-forming)
   H2O + H+ + O-Carbamoyl-L-serine <=> CO2 + 2 Ammonium + Pyruvate  (cytosol)
   Genes: WP_001518989.1 or WP_000626384.1 or WP_000624277.1

18. Phosphoserine Transaminase, EC 2.6.1.52
   3-phosphonatooxypyruvate(3-) + L-glutamate => 2-Oxoglutarate + O-Phospho-L-serine  (cytosol)
   Genes: 1265660.3.3797_2.peg

19. Phosphoserine Phosphatase (L-Serine), EC 3.1.3.3
   H2O + O-Phospho-L-serine => phosphate + L-serine  (cytosol)
   Genes: 1265660.3.2305_4.peg or 1265660.3.2306_4.peg or 1265660.3.3226_4.peg

20. d_Serine deaminase, EC 4.3.1.18
   D-serine => Ammonium + Pyruvate  (cytosol)
   Genes: WP_000427987.1 or SA24_RS19165

Genes: 1265660.3.1321_2.peg, 1265660.3.2175.peg, 1265660.3.2283.peg, 1265660.3.3761.peg, SA24_RS20170, WP_000864936.1, WP_000152567.1, SA24_RS19255, SA24_RS25645, SA24_RS08925, SA24_RS08305, SA24_RS08315, SA24_RS08310, SA24_RS14305, WP_001028589.1, WP_000972961.1, 1265660.3.1541.peg, 1265660.3.2574_4.peg, 1265660.3.2283_1.peg, 1265660.3.3761_1.peg, 1265660.3.2282_6.peg, WP_001518989.1, WP_000626384.1, WP_000624277.1, 1265660.3.3797_2.peg, 1265660.3.2305_4.peg, 1265660.3.2306_4.peg, 1265660.3.3226_4.peg, WP_000427987.1, SA24_RS19165, 1265660.3.1116.peg, 1265660.3.2573.peg, 1265660.3.3995_3.peg, 1265660.3.4514_2.peg, 1265660.3.2281.peg